AGORA2 Escherichia coli DEC14B: Pentose phosphate pathway
Organism: Escherichia coli DEC14B
30 reactions and 39 genes.

1. 5-dehydro-D-gluconate reductase, EC 1.1.1.69
   5-Dehydro-D-gluconate + proton + Nicotinamide adenine dinucleotide phosphate - reduced ⇌ D-gluconate + Nicotinamide adenine dinucleotide phosphate  (cytosol)
   MetaNetX MNXR7181

2. Gluconate dehydratase, EC 4.2.1.39
   D-gluconate → 2-Dehydro-3-deoxy-D-gluconate + Water  (cytosol)
   Genes: WP_001273741.1
   MetaNetX MNXR7637

3. gluconokinase, EC 2.7.1.12
   ATP + D-gluconate → 6-Phospho-D-gluconate + ADP + proton  (cytosol)
   Genes: (BE76_RS05380 or WP_000108330.1) or (BE76_RS05380 or WP_000108330.1)
   Rhea 19436; KEGG R01737; MetaNetX MNXR100390

4. 6-phosphogluconate dehydratase, EC 4.2.1.12
   6-Phospho-D-gluconate → 2-Dehydro-3-deoxy-D-gluconate 6-phosphate + Water  (cytosol)
   Genes: 868202.3.2372_2.peg
   MetaNetX MNXR1874

5. 2-dehydro-3-deoxy-phosphogluconate aldolase, EC 4.1.2.14
   2-Dehydro-3-deoxy-D-gluconate 6-phosphate → Glyceraldehyde 3-phosphate + Pyruvate  (cytosol)

6. 2-Deoxy-D-ribose-5-phosphate acetaldehyde-lyase, EC 4.1.2.4
   2-deoxy-D-ribose 5-phosphate(2-) ⇌ Acetaldehyde + Glyceraldehyde 3-phosphate  (cytosol)
   Genes: BE76_RS00155
   MetaNetX MNXR50871

7. Transaldolase, EC 2.2.1.2
   Glyceraldehyde 3-phosphate + Sedoheptulose 7-phosphate ⇌ D-Erythrose 4-phosphate + D-Fructose 6-phosphate  (cytosol)
   Genes: 868202.3.167_41.peg or 868202.3.3020_41.peg
   KEGG R01827; MetaNetX MNXR104715

8. Sedoheptulose 1,7-bisphosphate D-glyceraldehyde-3-phosphate-lyase, EC 4.1.2.13
   Sedoheptulose 1,7-bisphosphate ⇌ Dihydroxyacetone phosphate + D-Erythrose 4-phosphate  (cytosol)
   Genes: (BE76_RS07980 or BE76_RS0126145) or BE76_RS12025
   MetaNetX MNXR2186

9. Transketolase, EC 2.2.1.1
   D-Erythrose 4-phosphate + D-xylulose 5-phosphate(2-) ⇌ D-Fructose 6-phosphate + Glyceraldehyde 3-phosphate  (cytosol)
   Genes: 868202.3.3021_42.peg or 868202.3.3558_42.peg
   KEGG R01830; MetaNetX MNXR104869

10. D-xylulose-5-phosphate:thiamin diphosphate glycolaldehydetransferase
   proton + Thiamine diphosphate + D-xylulose 5-phosphate(2-) ⇌ alpha,beta-Dihydroxyethyl-ThDP + Glyceraldehyde 3-phosphate  (cytosol)
   Genes: WP_000006834.1

11. Transketolase, EC 2.2.1.1
   alpha-D-Ribose 5-phosphate + D-xylulose 5-phosphate(2-) ⇌ Glyceraldehyde 3-phosphate + Sedoheptulose 7-phosphate  (cytosol)
   Genes: 868202.3.3021_42.peg or 868202.3.3558_42.peg
   MetaNetX MNXR104868

12. ATPSedoheptulose 7-phosphate 1-phosphotransferase, EC 2.7.1.11
   ATP + Sedoheptulose 7-phosphate → ADP + proton + Sedoheptulose 1,7-bisphosphate  (cytosol)
   Genes: BE76_RS02595
   MetaNetX MNXR4174

13. Phosphogluconate Dehydrogenase, EC 1.1.1.351, 1.1.1.44
   6-Phospho-D-gluconate + Nicotinamide adenine dinucleotide phosphate → Carbon dioxide + Nicotinamide adenine dinucleotide phosphate - reduced + D-ribulose 5-phosphate(2-)  (cytosol)
   Genes: 868202.3.2572_18.peg
   Rhea 10119; KEGG R01528; MetaNetX MNXR100389

14. Ribulose 5-Phosphate 3-Epimerase, EC 5.1.3.1
   D-ribulose 5-phosphate(2-) ⇌ D-xylulose 5-phosphate(2-)  (cytosol)
   Genes: WP_000816280.1 or BE76_RS05630
   KEGG R01529; MetaNetX MNXR104083

15. Ribose-5-Phosphate Isomerase, EC 5.3.1.6
   alpha-D-Ribose 5-phosphate ⇌ D-ribulose 5-phosphate(2-)  (cytosol)
   MetaNetX MNXR104084

16. Deoxyribokinase, EC 2.7.1.15
   ATP + 2-deoxy-D-ribose → 2-deoxy-D-ribose 5-phosphate(2-) + ADP + proton  (cytosol)
   Genes: WP_000350265.1 or WP_001300603.1 or BE76_RS23205 or BE76_RS03665 or WP_000621631.1
   Rhea 30874; KEGG R02750; MetaNetX MNXR97781

17. 2-Deoxy-D-Ribose 1-Phosphate 1, 5-Phosphomutase Ec:5.4.2.7
   2-Deoxy-D-ribose 1-phosphate ⇌ 2-deoxy-D-ribose 5-phosphate(2-)  (cytosol)
   Genes: (WP_000090593.1 or WP_000816471.1 or BE76_RS00145) or BE76_RS01140
   MetaNetX MNXR4396

18. glucose 6-phosphate dehydrogenase
   D-Glucose 6-phosphate + Nicotinamide adenine dinucleotide phosphate → 6-phospho-D-glucono-1,5-lactone + proton + Nicotinamide adenine dinucleotide phosphate - reduced  (cytosol)
   Genes: WP_000301727.1 or BE76_RS13205

19. 6-Phosphogluconolactonase, EC 3.1.1.31
   6-phospho-D-glucono-1,5-lactone + Water → 6-Phospho-D-gluconate + proton  (cytosol)
   Genes: 868202.3.1118_32.peg
   Rhea 12559; KEGG R02035; MetaNetX MNXR102539

20. Glucose dehydrogenase (ubiquinone-8 as acceptor), periplasmatic
   D-glucose [periplasm] + Water [periplasm] + Ubiquinone-8 [cytosol] → D-gluconate [periplasm] + proton [periplasm] + Ubiquinol-8 [cytosol]

21. beta-D-Glucose:quinone 1-oxoreductase (menaquinone)
   beta D-glucose + Menaquinone 8 ⇌ Gluconolactone + Menaquinol 8  (cytosol)
   Genes: 868202.3.282_17.peg

22. beta-D-Glucose:quinone 1-oxoreductase (ubiquinone), irreversible
   beta D-glucose + Ubiquinone-8 → Gluconolactone + Ubiquinol-8  (cytosol)
   Genes: 868202.3.282_17.peg

23. ATP:Sedoheptulose 1-Phosphotransferase, EC 2.7.1.3
   Sedoheptulose + ATP ⇌ Sedoheptulose 1-phosphate + ADP + proton  (cytosol)
   Genes: BE76_RS02295
   KEGG R03819

24. L-idonate 5-dehydrogenase, EC 1.1.1.264
   5-Dehydro-D-gluconate + proton + Nicotinamide adenine dinucleotide - reduced ⇌ L-Idonate + Nicotinamide adenine dinucleotide  (cytosol)
   MetaNetX MNXR21918

25. Phosphopentomutase, EC 5.4.2.-, 5.4.2.2, 5.4.2.7
   alpha-D-Ribose 1-phosphate ⇌ alpha-D-Ribose 5-phosphate  (cytosol)
   Genes: (BE76_RS00145 or WP_000090593.1 or WP_000816471.1) or (BE76_RS15605 or WP_000775787.1) or BE76_RS01140
   MetaNetX MNXR103115

26. Phosphoribosylpyrophosphate Synthetase, EC 2.7.6.1
   ATP + alpha-D-Ribose 5-phosphate ⇌ AMP + proton + 5-Phospho-alpha-D-ribose 1-diphosphate  (cytosol)
   Genes: WP_001298109.1 or BE76_RS16135
   MetaNetX MNXR103215

27. Ribokinase, EC 2.7.1.15
   ATP + D-ribose → ADP + proton + alpha-D-Ribose 5-phosphate  (cytosol)
   Genes: WP_000350265.1 or BE76_RS23205 or WP_001300603.1 or BE76_RS03665 or WP_000621631.1
   MetaNetX MNXR103431

28. D-Ribulokinase, EC 2.7.1.47
   ATP + D-ribulose → ADP + proton + D-ribulose 5-phosphate(2-)  (cytosol)
   Genes: (WP_000951778.1 or BE76_RS22715) or (BE76_RS11990 or WP_001195605.1)

29. L-ribulokinase (L-ribulose), EC 2.7.1.16
   ATP + L-Ribulose → ADP + proton + L-Ribulose 5-phosphate  (cytosol)
   Genes: BE76_RS22715 or WP_000951778.1
   MetaNetX MNXR5448

30. Xylulokinase, EC 2.7.1.17
   ATP + D-xylulose → ADP + proton + D-xylulose 5-phosphate(2-)  (cytosol)
   KEGG R01639; MetaNetX MNXR105255

Genes: WP_000350265.1, WP_001300603.1, BE76_RS23205, BE76_RS03665, WP_000621631.1, BE76_RS00155, 868202.3.2372_2.peg, BE76_RS07980, BE76_RS0126145, BE76_RS12025, WP_000301727.1, BE76_RS13205, WP_001273741.1, 868202.3.2572_18.peg, BE76_RS05380, WP_000108330.1, 868202.3.282_17.peg, BE76_RS02295, BE76_RS02595, 868202.3.1118_32.peg, BE76_RS00145, WP_000090593.1, WP_000816471.1, BE76_RS15605, WP_000775787.1, BE76_RS01140, WP_001298109.1, BE76_RS16135, WP_000951778.1, BE76_RS22715, BE76_RS11990, WP_001195605.1, WP_000816280.1, BE76_RS05630, 868202.3.167_41.peg, 868202.3.3020_41.peg, WP_000006834.1, 868202.3.3021_42.peg, 868202.3.3558_42.peg